One subsystem of Path2Models BMID000000140544, a genome-scale metabolic model of Lactobacillus helveticus (strain DPC 4571): 15 reactions and 7 genes.
The model assigns no subsystems; reactions are grouped by the KEGG pathway of their KEGG reaction, so a group may be only a fragment of its pathway. Arrows are two-way because the pipeline did not curate directions.

reaction | equation | compartment | EC | gene rule | PMID
ATP:pyridoxal 5'-phosphotransferase | H(+) + pyridoxamine 5'-phosphate(1-) + ADP ⇌ ATP + pyridoxaminium(1+) | intracellular | 2.7.1.35 | lhv_1104 or MetaCyc_GJEN_1007_MONOMER | -
pyridoxamine-5'-phosphate phosphohydrolase | H2O + pyridoxamine 5'-phosphate(1-) ⇌ pyridoxaminium(1+) + phosphate | intracellular | 3.1.3.74 | lhv_1104 | -
ATP:pyridoxine 5'-phosphotransferase | H(+) + pyridoxine 5'-phosphate(2-) + ADP ⇌ ATP + pyridoxine | intracellular | 2.7.1.-, 2.7.1.35 | lhv_1104 or MetaCyc_GJEN_1007_MONOMER | -
pyridoxine-5'-phosphate phosphohydrolase | H2O + pyridoxine 5'-phosphate(2-) ⇌ pyridoxine + phosphate | intracellular | 3.1.3.74 | lhv_1104 | -
R07406 | 2 H(+) + (2S)-2-amino-3-oxo-4-(phosphonatooxy)butanoate ⇌ 3-ammonio-2-oxopropyl phosphate(1-) + CO(2) | intracellular | 1.1.1.262 | - | -
pyridoxine 5'-phosphate synthase | H(+) + 2 H2O + pyridoxine 5'-phosphate(2-) + phosphate ⇌ 3-ammonio-2-oxopropyl phosphate(1-) + 1-deoxy-D-xylulose 5-phosphate(2-) | intracellular | 2.6.99.2 | - | -
Pyridoxine 5-phosphate:oxygen oxidoreductase | dioxygen + pyridoxine 5'-phosphate(2-) ⇌ pyridoxal 5'-phosphate + hydrogen peroxide | intracellular | 1.4.3.5 | - | -
ATP:pyridoxal 5'-phosphotransferase | H(+) + pyridoxal 5'-phosphate + ADP ⇌ ATP + pyridoxal | intracellular | 2.7.1.35 | lhv_1104 or MetaCyc_GJEN_1007_MONOMER | -
pyridoxal-5'-phosphate phosphohydrolase | pyridoxal + phosphate ⇌ pyridoxal 5'-phosphate + H2O | intracellular | 3.1.3.74 | lhv_1104 | -
Pyridoxamine-5'-phosphate:oxygen oxidoreductase (deaminating) | H2O + pyridoxamine 5'-phosphate(1-) + dioxygen ⇌ NH4(+) + pyridoxal 5'-phosphate + hydrogen peroxide | intracellular | 1.4.3.5 | - | -
Pyridoxal:NAD+ 4-oxidoreductase | H(+) + NADH(2-) + 4-pyridoxolactone ⇌ pyridoxal + NAD(+) | intracellular | 1.1.1.107 | MetaCyc_GJEN_664_MONOMER | -
NAD-dependent threonine 4-phosphate dehydrogenase | 2 H(+) + NADH(2-) + (2S)-2-amino-3-oxo-4-(phosphonatooxy)butanoate ⇌ 4-(phosphonooxy)-L-threonine + NAD(+) | intracellular | 1.1.1.262 | - | -
4-phospho-D-erythronate:NAD+ 2-oxidoreductase | H(+) + NADH(2-) + (R)-3-hydroxy-2-oxo-4-(phosphonatoooxy)butanoate ⇌ 4-O-phosphonato-D-erythronate(3-) + NAD(+) | intracellular | 1.1.1.290 | MetaCyc_GJEN_43_MONOMER | -
D-erythrose 4-phosphate:NAD+ oxidoreductase | H2O + D-erythrose 4-phosphate(2-) + NAD(+) ⇌ 2 H(+) + NADH(2-) + 4-O-phosphonato-D-erythronate(3-) | intracellular | 1.2.1.72 | MetaCyc_GJEN_693_MONOMER | -
O-Phospho-4-hydroxy-L-threonine:2-oxoglutarate aminotransferase | 2-oxoglutarate + 4-(phosphonooxy)-L-threonine ⇌ (R)-3-hydroxy-2-oxo-4-(phosphonatoooxy)butanoate + L-glutamate | intracellular | 2.6.1.52 | lhv_0048 or MetaCyc_GJEN_42_MONOMER | -

Genes: lhv_1104, MetaCyc_GJEN_1007_MONOMER, lhv_0048, MetaCyc_GJEN_42_MONOMER, MetaCyc_GJEN_43_MONOMER, MetaCyc_GJEN_693_MONOMER, MetaCyc_GJEN_664_MONOMER

Subsystem: Vitamin B6 metabolism